# Biosynthesis of secondary metabolites - Peromyscus leucopus (white-footed mouse) (part 3 of 3)
KEGG pathway pleu01110
Organism: Peromyscus leucopus (white-footed mouse) (Eukaryotes > Animals > Mammals > Rodents)
Projected from a reference pathway through KEGG orthologs, so not all of it need apply to this organism.

## Further reactions
L-2-Aminoadipate 6-semialdehyde <=> N6-(L-1,3-Dicarboxypropyl)-L-lysine. N6-(L-1,3-Dicarboxypropyl)-L-lysine + NAD+ + H2O <=> L-Glutamate + L-2-Aminoadipate 6-semialdehyde + NADH + H+ (R02313, EC 1.5.1.9). Catalysed by alpha-aminoadipic semialdehyde synthase: Aass (114695606).
N6-(L-1,3-Dicarboxypropyl)-L-lysine <=> L-Lysine. N6-(L-1,3-Dicarboxypropyl)-L-lysine + NADP+ + H2O <=> L-Lysine + 2-Oxoglutarate + NADPH + H+ (R00716, EC 1.5.1.8). Catalysed by alpha-aminoadipic semialdehyde synthase: Aass.
L-2-Aminoadipate <=> L-2-Aminoadipate 6-semialdehyde. L-2-Aminoadipate 6-semialdehyde + NAD+ + H2O <=> L-2-Aminoadipate + NADH + H+ (R03102, EC 1.2.1.31). Catalysed by aldehyde dehydrogenase family 7 member A1: Aldh7a1.
L-2-Aminoadipate <=> L-2-Aminoadipate 6-semialdehyde. L-2-Aminoadipate 6-semialdehyde + NADP+ + H2O <=> L-2-Aminoadipate + NADPH + H+ (R03103, EC 1.2.1.31). Catalysed by aldehyde dehydrogenase family 7 member A1: Aldh7a1.
Cephalosporin C <=> (7R)-7-(5-Carboxy-5-oxopentanoyl)aminocephalosporinate. Cephalosporin C + H2O + Oxygen <=> (7R)-7-(5-Carboxy-5-oxopentanoyl)aminocephalosporinate + Ammonia + Hydrogen peroxide (R07400, EC 1.4.3.3). Catalysed by D-amino-acid oxidase: Dao (114686975).
S-Adenosyl-L-methionine <=> S-Adenosylmethioninamine. S-Adenosyl-L-methionine + H+ <=> S-Adenosylmethioninamine + CO2 (R00178, EC 4.1.1.50). Catalysed by S-adenosylmethionine decarboxylase: Amd1 (114687024).
L-Arginine <=> Urea + L-Ornithine. L-Arginine + H2O <=> L-Ornithine + Urea (R00551, EC 3.5.3.1). Catalysed by arginase: Arg2 (114697772), Arg1 (114698623).
L-Arginine <=> L-Citrulline. 2 L-Arginine + 4 Oxygen + 3 NADPH + 3 H+ <=> 2 Nitric oxide + 2 L-Citrulline + 3 NADP+ + 4 H2O (R00557, EC 1.14.13.39). Catalysed by nitric-oxide synthase, brain: Nos1 (114699651); nitric-oxide synthase, inducible: Nos2 (114691518); nitric-oxide synthase, endothelial: Nos3 (114700088).
L-Arginine <=> Agmatine. L-Arginine <=> Agmatine + CO2 (R00566, EC 4.1.1.19). Catalysed by arginine decarboxylase: Azin2 (114682045).
Propanoyl-CoA <=> (S)-Methylmalonyl-CoA. ATP + Propanoyl-CoA + HCO3- <=> ADP + Orthophosphate + (S)-Methylmalonyl-CoA (R01859, EC 6.4.1.3). Catalysed by propionyl-CoA carboxylase alpha subunit: Pcca (114692496); propionyl-CoA carboxylase beta subunit: Pccb (114693544).
Isocitrate <=> 2-Oxoglutarate. Isocitrate + NAD+ <=> 2-Oxoglutarate + CO2 + NADH + H+ (R00709, EC 1.1.1.41). Catalysed by isocitrate dehydrogenase (NAD+): Idh3a (114690294), Idh3b (114699488), 114700519, Idh3g (114706180).
Isocitrate <=> Oxalosuccinate. Isocitrate + NADP+ <=> Oxalosuccinate + NADPH + H+ (R01899, EC 1.1.1.42). Catalysed by isocitrate dehydrogenase: Idh2 (114696177), Idh1 (114705065).
Oxalosuccinate <=> 2-Oxoglutarate. Oxalosuccinate <=> 2-Oxoglutarate + CO2 (R00268, EC 1.1.1.42). Catalysed by isocitrate dehydrogenase: Idh2, Idh1.
(S)-Malate <=> Fumarate. (S)-Malate <=> Fumarate + H2O (R01082, EC 4.2.1.2). Catalysed by fumarate hydratase, class II: Fh (114690666).
D-Glucose 1-phosphate <=> alpha-D-Glucose 6-phosphate (R00959, EC 5.4.2.2). Catalysed by phosphoglucomutase: Pgm1 (114693739); phosphoglucomutase / phosphopentomutase: Pgm2 (114692412).
alpha-D-Glucose 6-phosphate <=> beta-D-Glucose 6-phosphate (R02739, EC 5.3.1.9). Catalysed by glucose-6-phosphate isomerase: Gpi (114698920).
beta-D-Glucose 6-phosphate <=> D-Glucono-1,5-lactone 6-phosphate. beta-D-Glucose 6-phosphate + NADP+ <=> D-Glucono-1,5-lactone 6-phosphate + NADPH + H+ (R02736, EC 1.1.1.363, 1.1.1.49). Catalysed by glucose-6-phosphate 1-dehydrogenase: G6pd (114706174); hexose-6-phosphate dehydrogenase: H6pd (114684027).
D-Glucono-1,5-lactone 6-phosphate <=> 6-Phospho-D-gluconate. D-Glucono-1,5-lactone 6-phosphate + H2O <=> 6-Phospho-D-gluconate (R02035, EC 3.1.1.31). Catalysed by 6-phosphogluconolactonase: Pgls (114682117); hexose-6-phosphate dehydrogenase: H6pd.
6-Phospho-D-gluconate <=> D-Ribulose 5-phosphate. 6-Phospho-D-gluconate + NADP+ <=> D-Ribulose 5-phosphate + CO2 + NADPH + H+ (R01528, EC 1.1.1.44). Catalysed by 6-phosphogluconate dehydrogenase: 114692439, Pgd (114709637).
6-Phospho-D-gluconate <=> D-Ribulose 5-phosphate. 6-Phospho-D-gluconate + NAD+ <=> D-Ribulose 5-phosphate + CO2 + NADH + H+ (R10221, EC 1.1.1.343). Catalysed by 6-phosphogluconate dehydrogenase: 114692439, Pgd.
beta-D-Glucose 6-phosphate <=> D-Glucono-1,5-lactone 6-phosphate. beta-D-Glucose 6-phosphate + NAD+ <=> D-Glucono-1,5-lactone 6-phosphate + NADH + H+ (R10907, EC 1.1.1.363). Catalysed by glucose-6-phosphate 1-dehydrogenase: G6pd.
alpha-D-Glucose 6-phosphate <=> beta-D-Fructose 6-phosphate (R02740, EC 5.3.1.9). Catalysed by glucose-6-phosphate isomerase: Gpi.
alpha-D-Glucose 6-phosphate <=> D-Fructose 6-phosphate (R13199, EC 5.3.1.9). Catalysed by glucose-6-phosphate isomerase: Gpi.
D-Glucose 1-phosphate <=> D-Glucose 6-phosphate (R08639, EC 5.4.2.2). Catalysed by phosphoglucomutase: Pgm1.
D-Glucose 6-phosphate <=> D-Glucose. ATP + D-Glucose <=> ADP + D-Glucose 6-phosphate (R00299, EC 2.7.1.1, 2.7.1.2). Catalysed by hexokinase: Hk3 (114689452), Hk2 (114694430), Hk1 (114704759), Hkdc1 (114704760); glucokinase: Gck (114693980).
D-Glucono-1,5-lactone <=> D-Gluconic acid. D-Glucono-1,5-lactone + H2O <=> D-Gluconic acid (R01519, EC 3.1.1.17). Catalysed by gluconolactonase: Rgn (114703799), 114708853.
D-Gluconic acid <=> 6-Phospho-D-gluconate. ATP + D-Gluconic acid <=> ADP + 6-Phospho-D-gluconate (R01737, EC 2.7.1.12). Catalysed by gluconokinase: Idnk (114688737).
D-Glucose 6-phosphate <=> D-Glucose. D-Glucose 6-phosphate + H2O <=> D-Glucose + Orthophosphate (R00303, EC 3.1.3.9). Catalysed by glucose-6-phosphatase: G6pc1 (114682832), G6pc2 (114701789), G6pc3 (114702219).
D-Glucose 6-phosphate <=> D-Fructose 6-phosphate (R00771, EC 5.3.1.9). Catalysed by glucose-6-phosphate isomerase: Gpi.
D-Glucose 6-phosphate <=> 1D-myo-Inositol 3-phosphate (R07324, EC 5.5.1.4). Catalysed by myo-inositol-1-phosphate synthase: Isyna1 (114682867).
1D-myo-Inositol 3-phosphate <=> myo-Inositol. 1D-myo-Inositol 3-phosphate + H2O <=> myo-Inositol + Orthophosphate (R01187, EC 3.1.3.25). Catalysed by myo-inositol-1(or 4)-monophosphatase: Impa2 (114682352), Impa1 (114705612).
Starch <=> D-Glucose 1-phosphate. Starch + Orthophosphate <=> Amylose + D-Glucose 1-phosphate (R02111, EC 2.4.1.1). Catalysed by glycogen phosphorylase: Pygm (114680685), Pygl (114684125), Pygb (114709549); glycogen debranching enzyme: Agl (114707438).
Starch <=> Maltose + Dextrin. Starch <=> Dextrin + Maltose (R02112, EC 3.2.1.1). Catalysed by alpha-amylase: 114711014, 114711015, 114711020, 114711021.
Maltodextrin <=> Maltose. Maltodextrin + H2O <=> Maltose (R11262, EC 3.2.1.1). Catalysed by alpha-amylase: 114711014, 114711015, 114711020, 114711021.
alpha,alpha-Trehalose <=> D-Glucose. alpha,alpha-Trehalose + H2O <=> 2 D-Glucose (R00010, EC 3.2.1.28). Catalysed by alpha,alpha-trehalase: Treh (114691184).
Succinate <=> Succinyl-CoA. GTP + Succinate + CoA <=> GDP + Orthophosphate + Succinyl-CoA (R00432, EC 6.2.1.4). Catalysed by succinyl-CoA synthetase alpha subunit: Suclg1 (114681589); succinyl-CoA synthetase beta subunit: Suclg2 (114681723), Sucla2 (114698799).
Succinate <=> Succinyl-CoA. ITP + Succinate + CoA <=> IDP + Orthophosphate + Succinyl-CoA (R00727, EC 6.2.1.4). Catalysed by succinyl-CoA synthetase alpha subunit: Suclg1; succinyl-CoA synthetase beta subunit: Suclg2, Sucla2.
Succinate <=> Fumarate. Quinone + Succinate <=> Hydroquinone + Fumarate (R02164, EC 1.3.5.1). Catalysed by succinate dehydrogenase (ubiquinone) flavoprotein subunit: Sdha (114696086); succinate dehydrogenase (ubiquinone) iron-sulfur subunit: Sdhb (114700886); succinate dehydrogenase (ubiquinone) cytochrome b560 subunit: Sdhc (114685415); succinate dehydrogenase (ubiquinone) membrane anchor subunit: 114681741, Sdhd (114690246).
L-Threonine <=> Glycine. L-Threonine <=> Glycine + Acetaldehyde (R00751, EC 4.1.2.48). Catalysed by threonine aldolase: 114708941.
L-Threonine <=> 2-Oxobutanoate. L-Threonine <=> 2-Oxobutanoate + Ammonia (R00996, EC 4.3.1.19). Catalysed by L-serine/L-threonine ammonia-lyase: Sds, Sdsl.
Fe-coproporphyrin III <=> Coproporphyrin III. Fe-coproporphyrin III + 2 H+ <=> Coproporphyrin III + Fe2+ (R11329, EC 4.99.1.9). Catalysed by protoporphyrin/coproporphyrin ferrochelatase: Fech.
Aminofructose 6-phosphate <=> Iminoerythrose 4-phosphate. Aminofructose 6-phosphate + D-Ribose 5-phosphate <=> Iminoerythrose 4-phosphate + Sedoheptulose 7-phosphate (R06590, EC 2.2.1.1). Catalysed by transketolase: Tktl2, Tktl1, Tkt.
Cadaverine <=> 5-Aminopentanal. Cadaverine + H2O + Oxygen <=> 5-Aminopentanal + Ammonia + Hydrogen peroxide (R06740, EC 1.4.3.21). Catalysed by primary-amine oxidase: Aoc3, Aoc2.
AMP <=> ADP. ADP + H2O <=> AMP + Orthophosphate (R00122, EC 3.6.1.5). Catalysed by apyrase: Entpd3, Entpd8, Entpd1.
AMP <=> ADP. ATP + AMP <=> 2 ADP (R00127, EC 2.7.4.3). Catalysed by adenylate kinase: Ak2 (114682039), 114687909, 114688819, Ak4 (114693731), Ak5 (114699846), Ak7 (114701892), Ak8 (114702780), Ak1 (114703810); adenylate kinase: Ak6 (114703864), 114709029; adenylate/nucleoside-diphosphate kinase: Ak9.
AMP <=> IMP. AMP + H2O <=> IMP + Ammonia (R00181, EC 3.5.4.6). Catalysed by AMP deaminase: Ampd3 (114697579), Ampd1 (114698555), Ampd2 (114699989).
IMP <=> 1-(5'-Phosphoribosyl)-5-formamido-4-imidazolecarboxamide. IMP + H2O <=> 1-(5'-Phosphoribosyl)-5-formamido-4-imidazolecarboxamide (R01127, EC 3.5.4.10). Catalysed by phosphoribosylaminoimidazolecarboxamide formyltransferase / IMP cyclohydrolase: Atic (114693606).
IMP <=> Xanthosine 5'-phosphate. IMP + NAD+ + H2O <=> Xanthosine 5'-phosphate + NADH + H+ (R01130, EC 1.1.1.205). Catalysed by IMP dehydrogenase: Impdh1 (114691090), Impdh2 (114705205).
Xanthosine 5'-phosphate <=> Xanthine. Xanthosine 5'-phosphate + Diphosphate <=> Xanthine + 5-Phospho-alpha-D-ribose 1-diphosphate (R02142, EC 2.4.2.8). Catalysed by hypoxanthine phosphoribosyltransferase: Hprt1 (114705281).
Xanthosine 5'-phosphate <=> Xanthosine. Xanthosine 5'-phosphate + H2O <=> Xanthosine + Orthophosphate (R02719, EC 3.1.3.5). Catalysed by 5'-nucleotidase: Nt5c1a (114681171), Nt5m (114682567), 114692019, Nt5c2 (114696739), 114703286, Nt5c (114707061); 5'-nucleotidase: Nt5e (114697300).
Xanthosine <=> Xanthine. Xanthosine + Orthophosphate <=> Xanthine + alpha-D-Ribose 1-phosphate (R02297, EC 2.4.2.1). Catalysed by purine-nucleoside phosphorylase: Pnp (114696009).
AMP <=> ADP. Nucleoside triphosphate + AMP <=> NDP + ADP (R00333, EC 2.7.4.10). Catalysed by nucleoside-triphosphate--adenylate kinase: Ak3 (114710368).
L-Asparagine <=> L-Aspartate. L-Asparagine + H2O <=> L-Aspartate + Ammonia (R00485, EC 3.5.1.1). Catalysed by L-asparaginase / beta-aspartyl-peptidase: Asrgl1 (114683625).
Sulfate <=> Adenylyl sulfate. ATP + Sulfate <=> Diphosphate + Adenylyl sulfate (R00529, EC 2.7.7.4). Catalysed by 3'-phosphoadenosine 5'-phosphosulfate synthase: Papss1 (114682883).
L-Asparagine <=> L-Aspartate. ATP + L-Aspartate + L-Glutamine + H2O <=> AMP + Diphosphate + L-Asparagine + L-Glutamate (R00578, EC 6.3.5.4). Catalysed by asparagine synthase (glutamine-hydrolysing): Asns (114693463).
N-Acetylornithine <=> L-Ornithine. N-Acetylornithine + H2O <=> Acetate + L-Ornithine (R00669, EC 3.5.1.14). Catalysed by aminoacylase: Acy1 (114710963).
(S)-Lactate <=> Pyruvate. (S)-Lactate + NAD+ <=> Pyruvate + NADH + H+ (R00703, EC 1.1.1.27). Catalysed by L-lactate dehydrogenase: 114685644, 114685648, 114685649, 114697278, Ldhb (114700286).
Ethanol <=> Acetaldehyde. Ethanol + NADP+ <=> Acetaldehyde + NADPH + H+ (R00746, EC 1.1.1.2). Catalysed by alcohol dehydrogenase (NADP+): Akr1a1 (114707058).
Ethanol <=> Acetaldehyde. Ethanol + NAD+ <=> Acetaldehyde + NADH + H+ (R00754, EC 1.1.1.1). Catalysed by S-(hydroxymethyl)glutathione dehydrogenase / alcohol dehydrogenase: 114687375; alcohol dehydrogenase 1/7: Adh7 (114683360), 114683370; alcohol dehydrogenase 6: 114687376.
5-Phosphoribosylamine <=> 5-Phospho-alpha-D-ribose 1-diphosphate. 5-Phosphoribosylamine + Diphosphate + L-Glutamate <=> L-Glutamine + 5-Phospho-alpha-D-ribose 1-diphosphate + H2O (R01072, EC 2.4.2.14). Catalysed by amidophosphoribosyltransferase: Ppat (114681760).
L-Leucine <=> 4-Methyl-2-oxopentanoate. L-Leucine + 2-Oxoglutarate <=> 4-Methyl-2-oxopentanoate + L-Glutamate (R01090, EC 2.6.1.42). Catalysed by branched-chain amino acid aminotransferase: Bcat2, Bcat1.
Butanoyl-CoA <=> Crotonoyl-CoA. Butanoyl-CoA + FAD <=> FADH2 + Crotonoyl-CoA (R01175, EC 1.3.3.6, 1.3.8.1, 1.3.8.7). Catalysed by acyl-CoA oxidase: Acox3, Acox1; butyryl-CoA dehydrogenase: Acads (114681328); acyl-CoA dehydrogenase: Acadm (114699854); short-chain 2-methylacyl-CoA dehydrogenase: Acadsb (114692584).
alpha-D-Glucose <=> beta-D-Glucose (R01602, EC 5.1.3.3). Catalysed by aldose 1-epimerase: Galm (114681624).
beta-D-Glucose <=> beta-D-Glucose 6-phosphate. ATP + beta-D-Glucose <=> ADP + beta-D-Glucose 6-phosphate (R01600, EC 2.7.1.1, 2.7.1.2). Catalysed by hexokinase: Hk3, Hk2, Hk1, Hkdc1; glucokinase: Gck.
beta-D-Glucose <=> beta-D-Glucose 6-phosphate. beta-D-Glucose + ADP <=> beta-D-Glucose 6-phosphate + AMP (R09086, EC 2.7.1.147). Catalysed by ADP-dependent glucokinase: Adpgk (114708931).
alpha-D-Glucose <=> alpha-D-Glucose 6-phosphate. ATP + alpha-D-Glucose <=> ADP + alpha-D-Glucose 6-phosphate (R01786, EC 2.7.1.1, 2.7.1.2). Catalysed by hexokinase: Hk3, Hk2, Hk1, Hkdc1; glucokinase: Gck.
(S)-3-Hydroxybutanoyl-CoA <=> Acetoacetyl-CoA. (S)-3-Hydroxybutanoyl-CoA + NAD+ <=> Acetoacetyl-CoA + NADH + H+ (R01975, EC 1.1.1.35). Catalysed by 3-hydroxyacyl-CoA dehydrogenase: Hadh (114682849); enoyl-CoA hydratase / 3-hydroxyacyl-CoA dehydrogenase / 3,2-trans-enoyl-CoA isomerase: Ehhadh (114684255), 114684664, 114687893.
2-Hexaprenyl-3-methyl-5-hydroxy-6-methoxy-1,4-benzoquinone <=> Ubiquinone-6. 2-Hexaprenyl-3-methyl-5-hydroxy-6-methoxy-1,4-benzoquinone + S-Adenosyl-L-methionine <=> Ubiquinone-6 + S-Adenosyl-L-homocysteine (R02175, EC 2.1.1.64). Catalysed by polyprenyldihydroxybenzoate methyltransferase / 3-demethylubiquinol 3-O-methyltransferase: Coq3.
Bilirubin <=> Bilirubin beta-diglucuronide. 2 UDP-glucuronate + Bilirubin <=> 2 UDP + Bilirubin beta-diglucuronide (R02389, EC 2.4.1.17). Catalysed by glucuronosyltransferase: 114689652, 114689669, 114689681, 114697845, 114697846, 114697847, 114697897, 114707468, 114707555, 114707680, 114707815, 114707886, 114707957, 114708159, 114708219, 114708309.
Bilirubin beta-diglucuronide <=> D-Urobilinogen. Bilirubin beta-diglucuronide + 2 H2O + 3 Reduced acceptor <=> D-Urobilinogen + 2 D-Glucuronate + 3 Acceptor (R04979, EC 3.2.1.31). Catalysed by beta-glucuronidase: Gusb (114693669).
Bilirubin <=> Biliverdin. Bilirubin + NAD+ <=> Biliverdin + NADH + H+ (R02391, EC 1.3.1.24). Catalysed by biliverdin reductase: Blvra (114709079); biliverdin reductase / flavin reductase: Blvrb (114681553).
Bilirubin <=> Biliverdin. Bilirubin + NADP+ <=> Biliverdin + NADPH + H+ (R02393, EC 1.3.1.24). Catalysed by biliverdin reductase: Blvra; biliverdin reductase / flavin reductase: Blvrb.
Prunasin <=> Mandelonitrile. Prunasin + H2O <=> Mandelonitrile + D-Glucose (R02558, EC 3.2.1.21). Catalysed by beta-glucosidase: 114690923.
Long-chain acyl-CoA <=> Long-chain fatty acid. Long-chain acyl-CoA + H2O <=> Long-chain fatty acid + CoA (R09450, EC 3.1.2.2). Catalysed by acyl-coenzyme A thioesterase 1/2/4: 114698341, 114698352, 114698365, 114698376, 114698875, 119086091; acyl-coenzyme A thioesterase THEM4: Them4 (114683214); acyl-coenzyme A thioesterase 7: Acot7 (114702615); acyl-coenzyme A thioesterase THEM5: Them5 (114683232).
Long-chain acyl-CoA <=> Long-chain alcohol. Long-chain acyl-CoA + 2 NADPH + 2 H+ <=> Long-chain alcohol + 2 NADP+ + CoA (R10104, EC 1.2.1.84). Catalysed by alcohol-forming fatty acyl-CoA reductase: Far1 (114697599), Far2 (114708867).
Prunasin <=> Amygdalin. Prunasin + D-Glucose <=> Amygdalin + H2O (R02985, EC 3.2.1.21). Catalysed by beta-glucosidase: 114690923.
(S)-3-Hydroxybutanoyl-CoA <=> Crotonoyl-CoA. (S)-3-Hydroxybutanoyl-CoA <=> Crotonoyl-CoA + H2O (R03026, EC 4.2.1.17). Catalysed by enoyl-CoA hydratase: Echs1 (114693360); enoyl-CoA hydratase / 3-hydroxyacyl-CoA dehydrogenase / 3,2-trans-enoyl-CoA isomerase: Ehhadh, 114684664, 114687893; enoyl-CoA hydratase / long-chain 3-hydroxyacyl-CoA dehydrogenase: Hadha (114696488).
(S)-2-Methylbutanoyl-CoA <=> 2-Methylbut-2-enoyl-CoA. (S)-2-Methylbutanoyl-CoA + Acceptor <=> 2-Methylbut-2-enoyl-CoA + Reduced acceptor (R03172, EC 1.3.8.1, 1.3.8.5, 1.3.8.7). Catalysed by butyryl-CoA dehydrogenase: Acads; acyl-CoA dehydrogenase: Acadm; short-chain 2-methylacyl-CoA dehydrogenase: Acadsb.
Links (S)-2-Methylbutanoyl-CoA and CoA. (S)-2-Methylbutanoyl-CoA + Enzyme N6-(dihydrolipoyl)lysine <=> CoA + [Dihydrolipoyllysine-residue (2-methylpropanoyl)transferase] S-(2-methylbutanoyl)dihydrolipoyllysine (R03174, EC 2.3.1.168). Catalysed by 2-oxoisovalerate dehydrogenase E2 component (dihydrolipoyl transacylase): Dbt (114707415).
Lathosterol <=> 5alpha-Cholest-8-en-3beta-ol (R03353, EC 5.3.3.5). Catalysed by cholestenol Delta-isomerase: Ebp.
Calcidiol <=> Vitamin D3. Calcidiol + [Oxidized NADPH---hemoprotein reductase] + H2O <=> Vitamin D3 + [Reduced NADPH---hemoprotein reductase] + Oxygen (R03611, EC 1.14.14.24). Catalysed by vitamin D 25-hydroxylase: 114697605.
5-Phosphoribosylamine <=> 5'-Phosphoribosylglycinamide. ATP + 5-Phosphoribosylamine + Glycine <=> ADP + Orthophosphate + 5'-Phosphoribosylglycinamide (R04144, EC 6.3.4.13). Catalysed by phosphoribosylamine--glycine ligase / phosphoribosylglycinamide formyltransferase / phosphoribosylformylglycinamidine cyclo-ligase: Gart (114698431).
5'-Phosphoribosylglycinamide <=> 5'-Phosphoribosyl-N-formylglycinamide. 10-Formyltetrahydrofolate + 5'-Phosphoribosylglycinamide <=> Tetrahydrofolate + 5'-Phosphoribosyl-N-formylglycinamide (R04325, EC 2.1.2.2). Catalysed by phosphoribosylamine--glycine ligase / phosphoribosylglycinamide formyltransferase / phosphoribosylformylglycinamidine cyclo-ligase: Gart.
5'-Phosphoribosyl-N-formylglycinamide <=> 2-(Formamido)-N1-(5'-phosphoribosyl)acetamidine. ATP + 5'-Phosphoribosyl-N-formylglycinamide + L-Glutamine + H2O <=> ADP + Orthophosphate + 2-(Formamido)-N1-(5'-phosphoribosyl)acetamidine + L-Glutamate (R04463, EC 6.3.5.3). Catalysed by phosphoribosylformylglycinamidine synthase: Pfas (114693152).
2-(Formamido)-N1-(5'-phosphoribosyl)acetamidine <=> Aminoimidazole ribotide. ATP + 2-(Formamido)-N1-(5'-phosphoribosyl)acetamidine <=> ADP + Orthophosphate + Aminoimidazole ribotide (R04208, EC 6.3.3.1). Catalysed by phosphoribosylamine--glycine ligase / phosphoribosylglycinamide formyltransferase / phosphoribosylformylglycinamidine cyclo-ligase: Gart.
1-(5-Phospho-D-ribosyl)-5-amino-4-imidazolecarboxylate <=> Aminoimidazole ribotide. 1-(5-Phospho-D-ribosyl)-5-amino-4-imidazolecarboxylate <=> Aminoimidazole ribotide + CO2 (R04209, EC 4.1.1.21). Catalysed by phosphoribosylaminoimidazole carboxylase / phosphoribosylaminoimidazole-succinocarboxamide synthase: Paics (114681836).
1-(5-Phospho-D-ribosyl)-5-amino-4-imidazolecarboxylate <=> 1-(5'-Phosphoribosyl)-5-amino-4-(N-succinocarboxamide)-imidazole. ATP + 1-(5-Phospho-D-ribosyl)-5-amino-4-imidazolecarboxylate + L-Aspartate <=> ADP + Orthophosphate + 1-(5'-Phosphoribosyl)-5-amino-4-(N-succinocarboxamide)-imidazole (R04591, EC 6.3.2.6). Catalysed by phosphoribosylaminoimidazole carboxylase / phosphoribosylaminoimidazole-succinocarboxamide synthase: Paics.
1-(5'-Phosphoribosyl)-5-amino-4-(N-succinocarboxamide)-imidazole <=> 1-(5'-Phosphoribosyl)-5-amino-4-imidazolecarboxamide. 1-(5'-Phosphoribosyl)-5-amino-4-(N-succinocarboxamide)-imidazole <=> Fumarate + 1-(5'-Phosphoribosyl)-5-amino-4-imidazolecarboxamide (R04559, EC 4.3.2.2). Catalysed by adenylosuccinate lyase: Adsl (114694290).
1-(5'-Phosphoribosyl)-5-amino-4-imidazolecarboxamide <=> 1-(5'-Phosphoribosyl)-5-formamido-4-imidazolecarboxamide. 10-Formyltetrahydrofolate + 1-(5'-Phosphoribosyl)-5-amino-4-imidazolecarboxamide <=> Tetrahydrofolate + 1-(5'-Phosphoribosyl)-5-formamido-4-imidazolecarboxamide (R04560, EC 2.1.2.3). Catalysed by phosphoribosylaminoimidazolecarboxamide formyltransferase / IMP cyclohydrolase: Atic.
(2S,3S)-3-Hydroxy-2-methylbutanoyl-CoA <=> 2-Methylacetoacetyl-CoA. (2S,3S)-3-Hydroxy-2-methylbutanoyl-CoA + NAD+ <=> 2-Methylacetoacetyl-CoA + NADH + H+ (R04203, EC 1.1.1.178, 1.1.1.35). Catalysed by 3-hydroxyacyl-CoA dehydrogenase: Hadh; enoyl-CoA hydratase / 3-hydroxyacyl-CoA dehydrogenase / 3,2-trans-enoyl-CoA isomerase: Ehhadh, 114684664, 114687893; 3-hydroxyacyl-CoA dehydrogenase / 3-hydroxy-2-methylbutyryl-CoA dehydrogenase: 114683399, Hsd17b10 (114702840).
(2S,3S)-3-Hydroxy-2-methylbutanoyl-CoA <=> 2-Methylbut-2-enoyl-CoA. (2S,3S)-3-Hydroxy-2-methylbutanoyl-CoA <=> 2-Methylbut-2-enoyl-CoA + H2O (R04204, EC 4.2.1.17). Catalysed by enoyl-CoA hydratase: Echs1; enoyl-CoA hydratase / 3-hydroxyacyl-CoA dehydrogenase / 3,2-trans-enoyl-CoA isomerase: Ehhadh, 114684664, 114687893; enoyl-CoA hydratase / long-chain 3-hydroxyacyl-CoA dehydrogenase: Hadha.
Lathosterol <=> 7-Dehydrocholesterol. Lathosterol + 2 Ferrocytochrome b5 + Oxygen + 2 H+ <=> 7-Dehydrocholesterol + 2 Ferricytochrome b5 + 2 H2O (R07215, EC 1.14.19.20). Catalysed by Delta7-sterol 5-desaturase: Sc5d.
1,7-Dimethylxanthine <=> Caffeine. Caffeine + NADPH + Oxygen + H+ <=> 1,7-Dimethylxanthine + NADP+ + Formaldehyde + H2O (R07939, EC 1.14.14.1). Catalysed by cytochrome P450 family 1 subfamily A2: 114690345.
1,7-Dimethylxanthine <=> 5-Acetylamino-6-formylamino-3-methyluracil (R07940, EC 2.3.1.5). Catalysed by arylamine N-acetyltransferase: 114703125, 114703126, 114703138.
1,7-Dimethylxanthine <=> 1,7-Dimethyluric acid. 1,7-Dimethylxanthine + Oxygen + H2O <=> 1,7-Dimethyluric acid + Hydrogen peroxide (R07977, EC 1.17.3.2). Catalysed by xanthine dehydrogenase/oxidase: Xdh (114696109).
alpha-D-Glucose <=> alpha-D-Glucose 6-phosphate. alpha-D-Glucose + ADP <=> alpha-D-Glucose 6-phosphate + AMP (R09085, EC 2.7.1.147). Catalysed by ADP-dependent glucokinase: Adpgk.
Very-long-chain (3R)-3-hydroxyacyl-CoA <=> Very-long-chain 3-oxoacyl-CoA. Very-long-chain (3R)-3-hydroxyacyl-CoA + NADP+ <=> Very-long-chain 3-oxoacyl-CoA + NADPH + H+ (R10826, EC 1.1.1.330). Catalysed by 17beta-estradiol 17-dehydrogenase / very-long-chain 3-oxoacyl-CoA reductase: Hsd17b12 (114699733).
Very-long-chain (3R)-3-hydroxyacyl-CoA <=> Very-long-chain trans-2,3-dehydroacyl-CoA. Very-long-chain (3R)-3-hydroxyacyl-CoA <=> Very-long-chain trans-2,3-dehydroacyl-CoA + H2O (R10827, EC 4.2.1.134). Catalysed by very-long-chain (3R)-3-hydroxyacyl-CoA dehydratase: Hacd4 (114685159), Hacd3 (114691426), Hacd1 (114693936), Hacd2 (114704842).
Very-long-chain trans-2,3-dehydroacyl-CoA <=> Very-long-chain acyl-CoA. Very-long-chain acyl-CoA + NADP+ <=> Very-long-chain trans-2,3-dehydroacyl-CoA + NADPH + H+ (R10828, EC 1.3.1.93). Catalysed by very-long-chain enoyl-CoA reductase: Tecr (114688224).
UDP-glucose <=> D-Glucose 1-phosphate. UDP-glucose + H2O <=> UMP + D-Glucose 1-phosphate (R00287, EC 3.6.1.9). Catalysed by ectonucleotide pyrophosphatase/phosphodiesterase family member 1/3: Enpp3 (114698624), Enpp1 (114698625).
UDP-glucose <=> D-Glucose 1-phosphate. UTP + D-Glucose 1-phosphate <=> Diphosphate + UDP-glucose (R00289, EC 2.7.7.9). Catalysed by UTP--glucose-1-phosphate uridylyltransferase: Ugp2 (114697938).
UDP-glucose <=> Amylose. UDP-glucose + Amylose <=> UDP + Amylose (R00292, EC 2.4.1.11). Catalysed by glycogen synthase: Gys1 (114684630), Gys2 (114700288); glycogenin: Gyg1 (114686240).
D-Fructose <=> D-Fructose 6-phosphate. ATP + D-Fructose <=> ADP + D-Fructose 6-phosphate (R00760, EC 2.7.1.1). Catalysed by hexokinase: Hk3, Hk2, Hk1, Hkdc1.
Sucrose <=> D-Fructose. Sucrose + H2O <=> D-Fructose + D-Glucose (R00801, EC 3.2.1.10, 3.2.1.20, 3.2.1.48). Catalysed by sucrase-isomaltase: Si (114691704); maltase-glucoamylase: 114684450, 114684453; lysosomal alpha-glucosidase: Gaa (114687821); neutral alpha-glucosidase C: Ganc (114681144).
(S)-3-Methyl-2-oxopentanoic acid + Enzyme N6-(lipoyl)lysine <=> [Dihydrolipoyllysine-residue (2-methylpropanoyl)transferase] S-(2-methylbutanoyl)dihydrolipoyllysine + CO2 (R04225, EC 1.2.4.4). Catalysed by 2-oxoisovalerate dehydrogenase E1 component subunit alpha: Bckdha (114685294); 2-oxoisovalerate dehydrogenase E1 component subunit beta: Bckdhb (114697279).
Episterol + 2 Ferrocytochrome b5 + Oxygen + 2 H+ <=> 5,7,24(28)-Ergostatrienol + 2 Ferricytochrome b5 + 2 H2O (R07505). Catalysed by Delta7-sterol 5-desaturase: Sc5d.
Enzyme N6-(dihydrolipoyl)lysine + NAD+ <=> Enzyme N6-(lipoyl)lysine + NADH + H+ (R07618, EC 1.8.1.4). Catalysed by dihydrolipoyl dehydrogenase: Dld.

## Other genes on the map
Pdhx (114699008): dihydrolipoamide dehydrogenase-binding protein of pyruvate dehydrogenase complex [K13997]
Bpnt2 (114710212): Golgi-resident adenosine 3',5'-bisphosphate 3'-phosphatase [K15759; EC 3.1.3.7]

## Modules complete in this genome
C10-C20 isoprenoid biosynthesis, non-plant eukaryotes (M00367)
C5 isoprenoid biosynthesis, mevalonate pathway (M00095)
Heme biosynthesis, animals and fungi, glycine => heme (M00868)
